One subsystem of Model Exported from COBRA Toolbox (emilpaulitz/PCM), a genome-scale metabolic model of an organism or community that the file does not name: 210 reactions (part 1 of 2).

- [GP0401] PG(18:1(9Z)/16:0), prokaryotic [chloroplastMembrane] -> FA 16:0 chain [chloroplast] + FA 18:1(9Z) chain [chloroplast] + PG backbone [chloroplast]. SLIME reaction, no gene assigned.
- FA 16:0 chain + FA 16:1(7Z) chain + FA 16:2(7Z,10Z) chain + FA 16:3(7Z,10Z,13Z) chain + FA 18:0 chain + FA 18:1(9Z) chain + FA 18:2(9Z,12Z) chain + FA 18:3(9Z,12Z,15Z) chain + Chlorophyll-a chain + Chlorophyll-b chain + Phytyl chain -> Lipid chain in the chloroplast. SLIME reaction [lipid pseudoreaction - chain], no gene assigned.
- Lipid backbone + Lipid chain -> Lipid in the chloroplast. SLIME reaction [merge], no gene assigned.
- CDP-DG C34 backbone + Chlorophyll backbone + DG backbone + DGDG backbone + fatty acid backbone + LPA backbone + MGDG backbone + MGMG backbone + PA backbone + PC backbone + PG backbone + PGP backbone + SQDG backbone + TG backbone -> Lipid backbone in the chloroplast. SLIME reaction [lipid pseudoreaction - backbone], no gene assigned.
- [GP0401] PG(18:1(9Z)/16:1(3E)), prokaryotic [chloroplastMembrane] -> FA 16:1(7Z) chain [chloroplast] + FA 18:1(9Z) chain [chloroplast] + PG backbone [chloroplast]. SLIME reaction, no gene assigned.
- [GP0401] PG(18:2(9Z,12Z)/16:1(3E)), prokaryotic [chloroplastMembrane] -> FA 16:1(7Z) chain [chloroplast] + FA 18:2(9Z,12Z) chain [chloroplast] + PG backbone [chloroplast]. SLIME reaction, no gene assigned.
- [GP0401] PG(18:3(9Z,12Z,15Z)/16:1(3E)), prokaryotic [chloroplastMembrane] -> FA 16:1(7Z) chain [chloroplast] + FA 18:3(9Z,12Z,15Z) chain [chloroplast] + PG backbone [chloroplast]. SLIME reaction, no gene assigned.
- [GP0501] PGP(18:1(9Z)/16:0), prokaryotic [chloroplastMembrane] -> FA 16:0 chain [chloroplast] + FA 18:1(9Z) chain [chloroplast] + PGP backbone [chloroplast]. SLIME reaction, no gene assigned.
- [GL0501] SQDG(16:0/18:2(9Z,12Z)), eukaryotic [chloroplastMembrane] -> FA 16:0 chain [chloroplast] + FA 18:2(9Z,12Z) chain [chloroplast] + SQDG backbone [chloroplast]. SLIME reaction, no gene assigned.
- [GL0501] SQDG(16:0/18:3(9Z,12Z,15Z)), eukaryotic [chloroplastMembrane] -> FA 16:0 chain [chloroplast] + FA 18:3(9Z,12Z,15Z) chain [chloroplast] + SQDG backbone [chloroplast]. SLIME reaction, no gene assigned.
- [GL0501] SQDG(18:1(9Z)/16:0), prokaryotic [chloroplastMembrane] -> FA 16:0 chain [chloroplast] + FA 18:1(9Z) chain [chloroplast] + SQDG backbone [chloroplast]. SLIME reaction, no gene assigned.
- [GL0501] SQDG(18:2(9Z,12Z)/16:0), prokaryotic [chloroplastMembrane] -> FA 16:0 chain [chloroplast] + FA 18:2(9Z,12Z) chain [chloroplast] + SQDG backbone [chloroplast]. SLIME reaction, no gene assigned.
- [GL0501] SQDG(18:3(9Z,12Z,15Z)/16:0), prokaryotic [chloroplastMembrane] -> FA 16:0 chain [chloroplast] + FA 18:3(9Z,12Z,15Z) chain [chloroplast] + SQDG backbone [chloroplast]. SLIME reaction, no gene assigned.
- [GL0301] TG(16:0/16:0/16:0) [plastoglobuli] -> 3 FA 16:0 chain [chloroplast] + TG backbone [chloroplast]. SLIME reaction, no gene assigned.
- TG backbone + TG backbone + TG backbone + TG backbone -> TG backbone in the chloroplast. SLIME reaction, no gene assigned.
- [GL0301] TG(16:0_16:0_16:1(7Z)) [plastoglobuli] -> 2 FA 16:0 chain [chloroplast] + FA 16:1(7Z) chain [chloroplast] + TG backbone [chloroplast]. SLIME reaction, no gene assigned.
- [GL0301] TG(16:0_16:1(7Z)_16:1(7Z)) [plastoglobuli] -> FA 16:0 chain [chloroplast] + 2 FA 16:1(7Z) chain [chloroplast] + TG backbone [chloroplast]. SLIME reaction, no gene assigned.
- [GL0301] TG(16:0/16:0/16:2(7Z,10Z)) [plastoglobuli] -> 2 FA 16:0 chain [chloroplast] + FA 16:2(7Z,10Z) chain [chloroplast] + TG backbone [chloroplast]. SLIME reaction, no gene assigned.
- [GL0301] TG(16:0_16:1(7Z)_16:2(7Z,10Z)) [plastoglobuli] -> FA 16:0 chain [chloroplast] + FA 16:1(7Z) chain [chloroplast] + FA 16:2(7Z,10Z) chain [chloroplast] + TG backbone [chloroplast]. SLIME reaction, no gene assigned.
- [GL0301] TG(16:1(7Z)/16:1(7Z)/16:1(7Z)) [plastoglobuli] -> 3 FA 16:1(7Z) chain [chloroplast] + TG backbone [chloroplast]. SLIME reaction, no gene assigned.
- [GL0301] TG(16:0/16:0/16:3(7Z,10Z,13Z)) [plastoglobuli] -> 2 FA 16:0 chain [chloroplast] + FA 16:3(7Z,10Z,13Z) chain [chloroplast] + TG backbone [chloroplast]. SLIME reaction, no gene assigned.
- [GL0301] TG(16:2(7Z,10Z)/16:2(7Z,10Z)/16:0) [plastoglobuli] -> FA 16:0 chain [chloroplast] + 2 FA 16:2(7Z,10Z) chain [chloroplast] + TG backbone [chloroplast]. SLIME reaction, no gene assigned.
- [GL0301] TG(16:1(7Z)_16:1(7Z)_16:2(7Z,10Z)) [plastoglobuli] -> 2 FA 16:1(7Z) chain [chloroplast] + FA 16:2(7Z,10Z) chain [chloroplast] + TG backbone [chloroplast]. SLIME reaction, no gene assigned.
- [GL0301] TG(16:1(7Z)/16:0/16:3(7Z,10Z,13Z)) [plastoglobuli] -> FA 16:0 chain [chloroplast] + FA 16:1(7Z) chain [chloroplast] + FA 16:3(7Z,10Z,13Z) chain [chloroplast] + TG backbone [chloroplast]. SLIME reaction, no gene assigned.
- [GL0301] TG(16:2(7Z,10Z)/16:3(7Z,10Z,13Z)/16:0) [plastoglobuli] -> FA 16:0 chain [chloroplast] + FA 16:2(7Z,10Z) chain [chloroplast] + FA 16:3(7Z,10Z,13Z) chain [chloroplast] + TG backbone [chloroplast]. SLIME reaction, no gene assigned.
- [GL0301] TG(16:1(7Z)_16:2(7Z,10Z)_16:2(7Z,10Z)) [plastoglobuli] -> FA 16:1(7Z) chain [chloroplast] + 2 FA 16:2(7Z,10Z) chain [chloroplast] + TG backbone [chloroplast]. SLIME reaction, no gene assigned.
- [GL0301] TG(16:1(7Z)/16:1(7Z)/16:3(7Z,10Z,13Z)) [plastoglobuli] -> 2 FA 16:1(7Z) chain [chloroplast] + FA 16:3(7Z,10Z,13Z) chain [chloroplast] + TG backbone [chloroplast]. SLIME reaction, no gene assigned.
- [GL0301] TG(16:1(7Z)_16:2(7Z,10Z)_16:3(7Z,10Z,13Z)) [plastoglobuli] -> FA 16:1(7Z) chain [chloroplast] + FA 16:2(7Z,10Z) chain [chloroplast] + FA 16:3(7Z,10Z,13Z) chain [chloroplast] + TG backbone [chloroplast]. SLIME reaction, no gene assigned.
- [GL0301] TG(16:2(7Z,10Z)/16:2(7Z,10Z)/16:2(7Z,10Z)) [plastoglobuli] -> 3 FA 16:2(7Z,10Z) chain [chloroplast] + TG backbone [chloroplast]. SLIME reaction, no gene assigned.
- [GL0301] TG(16:2(7Z,10Z)_16:2(7Z,10Z)_16:3(7Z,10Z,13Z)) [plastoglobuli] -> 2 FA 16:2(7Z,10Z) chain [chloroplast] + FA 16:3(7Z,10Z,13Z) chain [chloroplast] + TG backbone [chloroplast]. SLIME reaction, no gene assigned.
- [GL0301] TG(16:2(7Z,10Z)/16:3(7Z,10Z,13Z)/16:3(7Z,10Z,13Z)) [plastoglobuli] -> FA 16:2(7Z,10Z) chain [chloroplast] + 2 FA 16:3(7Z,10Z,13Z) chain [chloroplast] + TG backbone [chloroplast]. SLIME reaction, no gene assigned.
- [GL0301] TG(16:0/16:0/18:0) [plastoglobuli] -> 2 FA 16:0 chain [chloroplast] + FA 18:0 chain [chloroplast] + TG backbone [chloroplast]. SLIME reaction, no gene assigned.
- [GL0301] TG(16:0_16:0_18:1(9Z)) [plastoglobuli] -> 2 FA 16:0 chain [chloroplast] + FA 18:1(9Z) chain [chloroplast] + TG backbone [chloroplast]. SLIME reaction, no gene assigned.
- [GL0301] TG(16:1(7Z)/16:0/18:0) [plastoglobuli] -> FA 16:0 chain [chloroplast] + FA 16:1(7Z) chain [chloroplast] + FA 18:0 chain [chloroplast] + TG backbone [chloroplast]. SLIME reaction, no gene assigned.
- [GL0301] TG(16:0_16:1(7Z)_18:1(9Z)) [plastoglobuli] -> FA 16:0 chain [chloroplast] + FA 16:1(7Z) chain [chloroplast] + FA 18:1(9Z) chain [chloroplast] + TG backbone [chloroplast]. SLIME reaction, no gene assigned.
- [GL0301] TG(16:1(7Z)/16:1(7Z)/18:0) [plastoglobuli] -> 2 FA 16:1(7Z) chain [chloroplast] + FA 18:0 chain [chloroplast] + TG backbone [chloroplast]. SLIME reaction, no gene assigned.
- [GL0301] TG(16:0/16:0/18:2(9Z,12Z)) [plastoglobuli] -> 2 FA 16:0 chain [chloroplast] + FA 18:2(9Z,12Z) chain [chloroplast] + TG backbone [chloroplast]. SLIME reaction, no gene assigned.
- [GL0301] TG(16:0_16:0_18:3(9Z,12Z,15Z)) [plastoglobuli] -> 2 FA 16:0 chain [chloroplast] + FA 18:3(9Z,12Z,15Z) chain [chloroplast] + TG backbone [chloroplast]. SLIME reaction, no gene assigned.
- [GL0301] TG(16:0_16:2(7Z,10Z)_18:1(9Z)) [plastoglobuli] -> FA 16:0 chain [chloroplast] + FA 16:2(7Z,10Z) chain [chloroplast] + FA 18:1(9Z) chain [chloroplast] + TG backbone [chloroplast]. SLIME reaction, no gene assigned.
- [GL0301] TG(16:0_16:1(7Z)_18:2(9Z,12Z)) [plastoglobuli] -> FA 16:0 chain [chloroplast] + FA 16:1(7Z) chain [chloroplast] + FA 18:2(9Z,12Z) chain [chloroplast] + TG backbone [chloroplast]. SLIME reaction, no gene assigned.
- [GL0301] TG(16:1(7Z)_16:1(7Z)_18:1(9Z)) [plastoglobuli] -> 2 FA 16:1(7Z) chain [chloroplast] + FA 18:1(9Z) chain [chloroplast] + TG backbone [chloroplast]. SLIME reaction, no gene assigned.
- [GL0301] TG(16:1(7Z)/16:2(7Z,10Z)/18:0) [plastoglobuli] -> FA 16:1(7Z) chain [chloroplast] + FA 16:2(7Z,10Z) chain [chloroplast] + FA 18:0 chain [chloroplast] + TG backbone [chloroplast]. SLIME reaction, no gene assigned.
- [GL0301] TG(18:2(9Z,12Z)/16:2(7Z,10Z)/16:0) [plastoglobuli] -> FA 16:0 chain [chloroplast] + FA 16:2(7Z,10Z) chain [chloroplast] + FA 18:2(9Z,12Z) chain [chloroplast] + TG backbone [chloroplast]. SLIME reaction, no gene assigned.
- [GL0301] TG(16:0_16:1(7Z)_18:3(9Z,12Z,15Z)) [plastoglobuli] -> FA 16:0 chain [chloroplast] + FA 16:1(7Z) chain [chloroplast] + FA 18:3(9Z,12Z,15Z) chain [chloroplast] + TG backbone [chloroplast]. SLIME reaction, no gene assigned.
- [GL0301] TG(16:1(7Z)_16:2(7Z,10Z)_18:1(9Z)) [plastoglobuli] -> FA 16:1(7Z) chain [chloroplast] + FA 16:2(7Z,10Z) chain [chloroplast] + FA 18:1(9Z) chain [chloroplast] + TG backbone [chloroplast]. SLIME reaction, no gene assigned.
- [GL0301] TG(16:1(7Z)_16:1(7Z)_18:2(9Z,12Z)) [plastoglobuli] -> 2 FA 16:1(7Z) chain [chloroplast] + FA 18:2(9Z,12Z) chain [chloroplast] + TG backbone [chloroplast]. SLIME reaction, no gene assigned.
- [GL0301] TG(18:1(9Z)/16:0/16:3(7Z,10Z,13Z)) [plastoglobuli] -> FA 16:0 chain [chloroplast] + FA 16:3(7Z,10Z,13Z) chain [chloroplast] + FA 18:1(9Z) chain [chloroplast] + TG backbone [chloroplast]. SLIME reaction, no gene assigned.
- [GL0301] TG(16:2(7Z,10Z)/16:2(7Z,10Z)/18:0) [plastoglobuli] -> 2 FA 16:2(7Z,10Z) chain [chloroplast] + FA 18:0 chain [chloroplast] + TG backbone [chloroplast]. SLIME reaction, no gene assigned.
- [GL0301] TG(18:2(9Z,12Z)/16:3(7Z,10Z,13Z)/16:0) [plastoglobuli] -> FA 16:0 chain [chloroplast] + FA 16:3(7Z,10Z,13Z) chain [chloroplast] + FA 18:2(9Z,12Z) chain [chloroplast] + TG backbone [chloroplast]. SLIME reaction, no gene assigned.
- [GL0301] TG(16:0_16:2(7Z,10Z)_18:3(9Z,12Z,15Z)) [plastoglobuli] -> FA 16:0 chain [chloroplast] + FA 16:2(7Z,10Z) chain [chloroplast] + FA 18:3(9Z,12Z,15Z) chain [chloroplast] + TG backbone [chloroplast]. SLIME reaction, no gene assigned.
- [GL0301] TG(16:1(7Z)_16:2(7Z,10Z)_18:2(9Z,12Z)) [plastoglobuli] -> FA 16:1(7Z) chain [chloroplast] + FA 16:2(7Z,10Z) chain [chloroplast] + FA 18:2(9Z,12Z) chain [chloroplast] + TG backbone [chloroplast]. SLIME reaction, no gene assigned.
- [GL0301] TG(16:2(7Z,10Z)_16:2(7Z,10Z)_18:1(9Z)) [plastoglobuli] -> 2 FA 16:2(7Z,10Z) chain [chloroplast] + FA 18:1(9Z) chain [chloroplast] + TG backbone [chloroplast]. SLIME reaction, no gene assigned.
- [GL0301] TG(18:1(9Z)/16:1(7Z)/16:3(7Z,10Z,13Z)) [plastoglobuli] -> FA 16:1(7Z) chain [chloroplast] + FA 16:3(7Z,10Z,13Z) chain [chloroplast] + FA 18:1(9Z) chain [chloroplast] + TG backbone [chloroplast]. SLIME reaction, no gene assigned.
- [GL0301] TG(16:2(7Z,10Z)/16:3(7Z,10Z,13Z)/18:0) [plastoglobuli] -> FA 16:2(7Z,10Z) chain [chloroplast] + FA 16:3(7Z,10Z,13Z) chain [chloroplast] + FA 18:0 chain [chloroplast] + TG backbone [chloroplast]. SLIME reaction, no gene assigned.
- [GL0301] TG(16:1(7Z)/16:1(7Z)/18:3(9Z,12Z,15Z)) [plastoglobuli] -> 2 FA 16:1(7Z) chain [chloroplast] + FA 18:3(9Z,12Z,15Z) chain [chloroplast] + TG backbone [chloroplast]. SLIME reaction, no gene assigned.
- [GL0301] TG(16:0_16:3(7Z,10Z,13Z)_18:3(9Z,12Z,15Z)) [plastoglobuli] -> FA 16:0 chain [chloroplast] + FA 16:3(7Z,10Z,13Z) chain [chloroplast] + FA 18:3(9Z,12Z,15Z) chain [chloroplast] + TG backbone [chloroplast]. SLIME reaction, no gene assigned.
- [GL0301] TG(16:1(7Z)_16:3(7Z,10Z,13Z)_18:2(9Z,12Z)) [plastoglobuli] -> FA 16:1(7Z) chain [chloroplast] + FA 16:3(7Z,10Z,13Z) chain [chloroplast] + FA 18:2(9Z,12Z) chain [chloroplast] + TG backbone [chloroplast]. SLIME reaction, no gene assigned.
- [GL0301] TG(16:1(7Z)_16:2(7Z,10Z)_18:3(9Z,12Z,15Z)) [plastoglobuli] -> FA 16:1(7Z) chain [chloroplast] + FA 16:2(7Z,10Z) chain [chloroplast] + FA 18:3(9Z,12Z,15Z) chain [chloroplast] + TG backbone [chloroplast]. SLIME reaction, no gene assigned.
- [GL0301] TG(16:2(7Z,10Z)_16:2(7Z,10Z)_18:2(9Z,12Z)) [plastoglobuli] -> 2 FA 16:2(7Z,10Z) chain [chloroplast] + FA 18:2(9Z,12Z) chain [chloroplast] + TG backbone [chloroplast]. SLIME reaction, no gene assigned.
- [GL0301] TG(16:2(7Z,10Z)_16:3(7Z,10Z,13Z)_18:1(9Z)) [plastoglobuli] -> FA 16:2(7Z,10Z) chain [chloroplast] + FA 16:3(7Z,10Z,13Z) chain [chloroplast] + FA 18:1(9Z) chain [chloroplast] + TG backbone [chloroplast]. SLIME reaction, no gene assigned.
- [GL0301] TG(18:3(9Z,12Z,15Z)/16:3(7Z,10Z,13Z)/16:1(7Z)) [plastoglobuli] -> FA 16:1(7Z) chain [chloroplast] + FA 16:3(7Z,10Z,13Z) chain [chloroplast] + FA 18:3(9Z,12Z,15Z) chain [chloroplast] + TG backbone [chloroplast]. SLIME reaction, no gene assigned.
- [GL0301] TG(16:2(7Z,10Z)_16:3(7Z,10Z,13Z)_18:2(9Z,12Z)) [plastoglobuli] -> FA 16:2(7Z,10Z) chain [chloroplast] + FA 16:3(7Z,10Z,13Z) chain [chloroplast] + FA 18:2(9Z,12Z) chain [chloroplast] + TG backbone [chloroplast]. SLIME reaction, no gene assigned.
- [GL0301] TG(16:2(7Z,10Z)_16:2(7Z,10Z)_18:3(9Z,12Z,15Z)) [plastoglobuli] -> 2 FA 16:2(7Z,10Z) chain [chloroplast] + FA 18:3(9Z,12Z,15Z) chain [chloroplast] + TG backbone [chloroplast]. SLIME reaction, no gene assigned.
- [GL0301] TG(16:2(7Z,10Z)_16:3(7Z,10Z,13Z)_18:3(9Z,12Z,15Z)) [plastoglobuli] -> FA 16:2(7Z,10Z) chain [chloroplast] + FA 16:3(7Z,10Z,13Z) chain [chloroplast] + FA 18:3(9Z,12Z,15Z) chain [chloroplast] + TG backbone [chloroplast]. SLIME reaction, no gene assigned.
- [GL0301] TG(18:2(9Z,12Z)/16:3(7Z,10Z,13Z)/16:3(7Z,10Z,13Z)) [plastoglobuli] -> 2 FA 16:3(7Z,10Z,13Z) chain [chloroplast] + FA 18:2(9Z,12Z) chain [chloroplast] + TG backbone [chloroplast]. SLIME reaction, no gene assigned.
- [GL0301] TG(18:3(9Z,12Z,15Z)/16:3(7Z,10Z,13Z)/16:3(7Z,10Z,13Z)) [plastoglobuli] -> 2 FA 16:3(7Z,10Z,13Z) chain [chloroplast] + FA 18:3(9Z,12Z,15Z) chain [chloroplast] + TG backbone [chloroplast]. SLIME reaction, no gene assigned.
- [GL0301] TG(18:1(9Z)/16:0/18:0) [plastoglobuli] -> FA 16:0 chain [chloroplast] + FA 18:0 chain [chloroplast] + FA 18:1(9Z) chain [chloroplast] + TG backbone [chloroplast]. SLIME reaction, no gene assigned.
- [GL0301] TG(18:1(9Z)/16:1(7Z)/18:0) [plastoglobuli] -> FA 16:1(7Z) chain [chloroplast] + FA 18:0 chain [chloroplast] + FA 18:1(9Z) chain [chloroplast] + TG backbone [chloroplast]. SLIME reaction, no gene assigned.
- [GL0301] TG(18:1(9Z)/16:0/18:1(9Z)) [plastoglobuli] -> FA 16:0 chain [chloroplast] + 2 FA 18:1(9Z) chain [chloroplast] + TG backbone [chloroplast]. SLIME reaction, no gene assigned.
- [GL0301] TG(16:0_18:1(9Z)_18:2(9Z,12Z)) [plastoglobuli] -> FA 16:0 chain [chloroplast] + FA 18:1(9Z) chain [chloroplast] + FA 18:2(9Z,12Z) chain [chloroplast] + TG backbone [chloroplast]. SLIME reaction, no gene assigned.
- [GL0301] TG(16:0/18:3(9Z,12Z,15Z)/18:0) [plastoglobuli] -> FA 16:0 chain [chloroplast] + FA 18:0 chain [chloroplast] + FA 18:3(9Z,12Z,15Z) chain [chloroplast] + TG backbone [chloroplast]. SLIME reaction, no gene assigned.
- [GL0301] TG(18:1(9Z)/16:2(7Z,10Z)/18:0) [plastoglobuli] -> FA 16:2(7Z,10Z) chain [chloroplast] + FA 18:0 chain [chloroplast] + FA 18:1(9Z) chain [chloroplast] + TG backbone [chloroplast]. SLIME reaction, no gene assigned.
- [GL0301] TG(18:2(9Z,12Z)/16:1(7Z)/18:0) [plastoglobuli] -> FA 16:1(7Z) chain [chloroplast] + FA 18:0 chain [chloroplast] + FA 18:2(9Z,12Z) chain [chloroplast] + TG backbone [chloroplast]. SLIME reaction, no gene assigned.
- [GL0301] TG(18:1(9Z)/16:1(7Z)/18:1(9Z)) [plastoglobuli] -> FA 16:1(7Z) chain [chloroplast] + 2 FA 18:1(9Z) chain [chloroplast] + TG backbone [chloroplast]. SLIME reaction, no gene assigned.
- [GL0301] TG(18:2(9Z,12Z)/18:2(9Z,12Z)/16:0) [plastoglobuli] -> FA 16:0 chain [chloroplast] + 2 FA 18:2(9Z,12Z) chain [chloroplast] + TG backbone [chloroplast]. SLIME reaction, no gene assigned.
- [GL0301] TG(16:1(7Z)_18:1(9Z)_18:2(9Z,12Z)) [plastoglobuli] -> FA 16:1(7Z) chain [chloroplast] + FA 18:1(9Z) chain [chloroplast] + FA 18:2(9Z,12Z) chain [chloroplast] + TG backbone [chloroplast]. SLIME reaction, no gene assigned.
- [GL0301] TG(18:2(9Z,12Z)/16:2(7Z,10Z)/18:0) [plastoglobuli] -> FA 16:2(7Z,10Z) chain [chloroplast] + FA 18:0 chain [chloroplast] + FA 18:2(9Z,12Z) chain [chloroplast] + TG backbone [chloroplast]. SLIME reaction, no gene assigned.
- [GL0301] TG(16:0_18:1(9Z)_18:3(9Z,12Z,15Z)) [plastoglobuli] -> FA 16:0 chain [chloroplast] + FA 18:1(9Z) chain [chloroplast] + FA 18:3(9Z,12Z,15Z) chain [chloroplast] + TG backbone [chloroplast]. SLIME reaction, no gene assigned.
- [GL0301] TG(18:1(9Z)/16:2(7Z,10Z)/18:1(9Z)) [plastoglobuli] -> FA 16:2(7Z,10Z) chain [chloroplast] + 2 FA 18:1(9Z) chain [chloroplast] + TG backbone [chloroplast]. SLIME reaction, no gene assigned.
- [GL0301] TG(16:0_18:2(9Z,12Z)_18:3(9Z,12Z,15Z)) [plastoglobuli] -> FA 16:0 chain [chloroplast] + FA 18:2(9Z,12Z) chain [chloroplast] + FA 18:3(9Z,12Z,15Z) chain [chloroplast] + TG backbone [chloroplast]. SLIME reaction, no gene assigned.
- [GL0301] TG(16:1(7Z)_18:2(9Z,12Z)_18:2(9Z,12Z)) [plastoglobuli] -> FA 16:1(7Z) chain [chloroplast] + 2 FA 18:2(9Z,12Z) chain [chloroplast] + TG backbone [chloroplast]. SLIME reaction, no gene assigned.
- [GL0301] TG(16:2(7Z,10Z)_18:1(9Z)_18:2(9Z,12Z)) [plastoglobuli] -> FA 16:2(7Z,10Z) chain [chloroplast] + FA 18:1(9Z) chain [chloroplast] + FA 18:2(9Z,12Z) chain [chloroplast] + TG backbone [chloroplast]. SLIME reaction, no gene assigned.
- [GL0301] TG(18:2(9Z,12Z)/16:3(7Z,10Z,13Z)/18:0) [plastoglobuli] -> FA 16:3(7Z,10Z,13Z) chain [chloroplast] + FA 18:0 chain [chloroplast] + FA 18:2(9Z,12Z) chain [chloroplast] + TG backbone [chloroplast]. SLIME reaction, no gene assigned.
- [GL0301] TG(18:3(9Z,12Z,15Z)/16:2(7Z,10Z)/18:0) [plastoglobuli] -> FA 16:2(7Z,10Z) chain [chloroplast] + FA 18:0 chain [chloroplast] + FA 18:3(9Z,12Z,15Z) chain [chloroplast] + TG backbone [chloroplast]. SLIME reaction, no gene assigned.
- [GL0301] TG(18:1(9Z)/16:1(7Z)/18:3(9Z,12Z,15Z)) [plastoglobuli] -> FA 16:1(7Z) chain [chloroplast] + FA 18:1(9Z) chain [chloroplast] + FA 18:3(9Z,12Z,15Z) chain [chloroplast] + TG backbone [chloroplast]. SLIME reaction, no gene assigned.
- [GL0301] TG(16:0_18:3(9Z,12Z,15Z)_18:3(9Z,12Z,15Z)) [plastoglobuli] -> FA 16:0 chain [chloroplast] + 2 FA 18:3(9Z,12Z,15Z) chain [chloroplast] + TG backbone [chloroplast]. SLIME reaction, no gene assigned.
- [GL0301] TG(16:1(7Z)_18:2(9Z,12Z)_18:3(9Z,12Z,15Z)) [plastoglobuli] -> FA 16:1(7Z) chain [chloroplast] + FA 18:2(9Z,12Z) chain [chloroplast] + FA 18:3(9Z,12Z,15Z) chain [chloroplast] + TG backbone [chloroplast]. SLIME reaction, no gene assigned.
- [GL0301] TG(16:2(7Z,10Z)_18:2(9Z,12Z)_18:2(9Z,12Z)) [plastoglobuli] -> FA 16:2(7Z,10Z) chain [chloroplast] + 2 FA 18:2(9Z,12Z) chain [chloroplast] + TG backbone [chloroplast]. SLIME reaction, no gene assigned.
- [GL0301] TG(16:3(7Z,10Z,13Z)_18:1(9Z)_18:2(9Z,12Z)) [plastoglobuli] -> FA 16:3(7Z,10Z,13Z) chain [chloroplast] + FA 18:1(9Z) chain [chloroplast] + FA 18:2(9Z,12Z) chain [chloroplast] + TG backbone [chloroplast]. SLIME reaction, no gene assigned.
- [GL0301] TG(18:3(9Z,12Z,15Z)/16:3(7Z,10Z,13Z)/18:0) [plastoglobuli] -> FA 16:3(7Z,10Z,13Z) chain [chloroplast] + FA 18:0 chain [chloroplast] + FA 18:3(9Z,12Z,15Z) chain [chloroplast] + TG backbone [chloroplast]. SLIME reaction, no gene assigned.
- [GL0301] TG(16:2(7Z,10Z)_18:1(9Z)_18:3(9Z,12Z,15Z)) [plastoglobuli] -> FA 16:2(7Z,10Z) chain [chloroplast] + FA 18:1(9Z) chain [chloroplast] + FA 18:3(9Z,12Z,15Z) chain [chloroplast] + TG backbone [chloroplast]. SLIME reaction, no gene assigned.
- [GL0301] TG(18:3(9Z,12Z,15Z)/18:3(9Z,12Z,15Z)/16:1(7Z)) [plastoglobuli] -> FA 16:1(7Z) chain [chloroplast] + 2 FA 18:3(9Z,12Z,15Z) chain [chloroplast] + TG backbone [chloroplast]. SLIME reaction, no gene assigned.
- [GL0301] TG(16:2(7Z,10Z)_18:2(9Z,12Z)_18:3(9Z,12Z,15Z)) [plastoglobuli] -> FA 16:2(7Z,10Z) chain [chloroplast] + FA 18:2(9Z,12Z) chain [chloroplast] + FA 18:3(9Z,12Z,15Z) chain [chloroplast] + TG backbone [chloroplast]. SLIME reaction, no gene assigned.
- [GL0301] TG(16:3(7Z,10Z,13Z)_18:2(9Z,12Z)_18:2(9Z,12Z)) [plastoglobuli] -> FA 16:3(7Z,10Z,13Z) chain [chloroplast] + 2 FA 18:2(9Z,12Z) chain [chloroplast] + TG backbone [chloroplast]. SLIME reaction, no gene assigned.
- [GL0301] TG(18:3(9Z,12Z,15Z)/16:3(7Z,10Z,13Z)/18:1(9Z)) [plastoglobuli] -> FA 16:3(7Z,10Z,13Z) chain [chloroplast] + FA 18:1(9Z) chain [chloroplast] + FA 18:3(9Z,12Z,15Z) chain [chloroplast] + TG backbone [chloroplast]. SLIME reaction, no gene assigned.
- [GL0301] TG(16:2(7Z,10Z)_18:3(9Z,12Z,15Z)_18:3(9Z,12Z,15Z)) [plastoglobuli] -> FA 16:2(7Z,10Z) chain [chloroplast] + 2 FA 18:3(9Z,12Z,15Z) chain [chloroplast] + TG backbone [chloroplast]. SLIME reaction, no gene assigned.
- [GL0301] TG(16:3(7Z,10Z,13Z)_18:2(9Z,12Z)_18:3(9Z,12Z,15Z)) [plastoglobuli] -> FA 16:3(7Z,10Z,13Z) chain [chloroplast] + FA 18:2(9Z,12Z) chain [chloroplast] + FA 18:3(9Z,12Z,15Z) chain [chloroplast] + TG backbone [chloroplast]. SLIME reaction, no gene assigned.
- [GL0301] TG(16:3(7Z,10Z,13Z)_18:3(9Z,12Z,15Z)_18:3(9Z,12Z,15Z)) [plastoglobuli] -> FA 16:3(7Z,10Z,13Z) chain [chloroplast] + 2 FA 18:3(9Z,12Z,15Z) chain [chloroplast] + TG backbone [chloroplast]. SLIME reaction, no gene assigned.

Subsystem: SLIME pseudo reaction